fatty acid beta-oxidation II (peroxisome) in Dialister invisus DSM 15470
Subsystem of 592028.3 (emmamglass/ProbioticsAndWomensHealth), a genome-scale metabolic model of Dialister invisus DSM 15470. It holds 3 reactions and 2 genes.
The model file names no subsystems; reactions are grouped by the subsystem or pathway that their identifiers have in BiGG, VMH, KEGG or MetaCyc, so a group may be only a fragment of its pathway.
Gene identifiers with a prefix, such as fnu:FN1424, appear to be sequence matches in KEGG and can belong to other species.

reaction | equation | compartment | EC | gene rule | PMID
rxn35693_c: Acyl-Coa Oxidase | Hexanoyl-CoA + O2 -> H2O2 + (2E)-Hexenoyl-CoA | cytosol | 1.3.3.6 | fnu:FN1424 or dmt:DESME_11445 | -
rxn35692_c: Acyl-Coa Oxidase | Myristoyl-CoA + O2 -> (2E)-Tetradecenoyl-CoA + H2O2 | cytosol | 1.3.3.6 | dmt:DESME_11445 | -
rxn35691_c: Acyl-Coa Oxidase | Palmitoyl-CoA + O2 -> (2E)-Hexadecenoyl-CoA + H2O2 | cytosol | 1.3.3.6 | dmt:DESME_11445 | -

Genes: fnu:FN1424, dmt:DESME_11445